Prodigiosin biosynthesis - Pseudoalteromonas sp. Xi13
KEGG pathway pxsi00333
Organism: Pseudoalteromonas sp. Xi13 (Prokaryotes > Bacteria > other Gammaproteobacteria > Pseudoalteromonas)
Derived from the reference map by orthology, which does not show that the pathway is active here.
Only part of this genome's gene assignments is listed here.
Class: Metabolism > Biosynthesis of other secondary metabolites

[Reactions]
Malonyl-CoA => Dodecanoyl-[acyl-carrier protein]. Malonyl-CoA + Acetyl-CoA <=> Dodecanoyl-[acyl-carrier protein] (R11671). Catalysed by 3-oxoacyl-[acyl-carrier protein] reductase: fabG (EJ103_06700); [acyl-carrier-protein] S-malonyltransferase: fabD (EJ103_06695).
